One subsystem of bin_084 (David-Lee86/min-com-choc), a genome-scale metabolic model of an organism or community that the file does not name: 9 reactions and 9 genes.

- H+ + pyruvate + D-glyceraldehyde 3-phosphate -> 1-deoxy-D-xylulose 5-phosphate + CO2 in the cytosol. 1-Deoxy-D-xylulose-5-phosphate pyruvate-lyase (carboxylating), encoded by bin_084_contig1_730228_732093_+.
- 1-deoxy-D-xylulose 5-phosphate + NADPH + H+ -> 2-C-methyl-D-erythritol 4-phosphate + NADP+ in the cytosol. 1-Deoxy-D-xylulose-5-phosphate isomeroreductase, encoded by bin_084_contig2_419075_420280_+.
- H+ + 2-C-methyl-D-erythritol 4-phosphate + CTP -> 4-(cytidine 5'-diphospho)-2-C-methyl-D-erythritol + diphosphate in the cytosol. CTP: 2-C-Methyl-D-erythritol 4-phosphate cytidylyltransferase, encoded by (bin_084_contig1_780533_781297_-) or (bin_084_contig1_846953_847327_-).
- 4-(cytidine 5'-diphospho)-2-C-methyl-D-erythritol + ATP -> H+ + 2-phospho-4-(cytidine 5'-diphospho)-2-C-methyl-D-erythritol + ADP in the cytosol. ATP: 4-(Cytidine 5'-diphospho)-2-C-methyl-D-erythritol, encoded by bin_084_contig1_153318_153833_+.
- 2-phospho-4-(cytidine 5'-diphospho)-2-C-methyl-D-erythritol -> 2-C-methyl-D-erythritol-2,4-cyclodiphosphate + CMP in the cytosol. 2-Phospho-4-(cytidine 5'-diphospho)-2-C-methyl-D-erythritol, encoded by bin_084_contig1_846135_846617_-.
- 2-C-methyl-D-erythritol-2,4-cyclodiphosphate + a reduced flavodoxin -> (E)-4-hydroxy-3-methylbut-2-en-1-yl diphosphate + an oxidized flavodoxin + H2O + H+ in the cytosol. RXN-15878, encoded by bin_084_contig3_489420_490541_-.
- (E)-4-hydroxy-3-methylbut-2-en-1-yl diphosphate + 2 a reduced ferredoxin [iron-sulfur] cluster + 2 H+ -> prenyl diphosphate + 2 an oxidized ferredoxin [iron-sulfur] cluster + H2O in the cytosol. dimethyallyl diphosphate:NADP+ oxidoreductase, encoded by bin_084_contig2_298092_299045_+.
- 3-methylbut-3-en-1-yl diphosphate <-> prenyl diphosphate in the cytosol. Isopentenyl-diphosphate delta3-delta2-isomerase, encoded by bin_084_contig1_515942_516208_-.
- (E)-4-hydroxy-3-methylbut-2-en-1-yl diphosphate + 2 a reduced ferredoxin [iron-sulfur] cluster + 2 H+ -> 3-methylbut-3-en-1-yl diphosphate + 2 an oxidized ferredoxin [iron-sulfur] cluster + H2O in the cytosol. isopentenyl-diphosphate:NAD(P)+ oxidoreductase, encoded by bin_084_contig2_298092_299045_+.

Subsystem: methylerythritol phosphate pathway I